EMBL GEMs Rhizobium leguminosarum bv trifolii WSM1689: Oxidative Phosphorylation
Organism: Rhizobium leguminosarum bv trifolii WSM1689
21 reactions and 29 genes.
The model file names no subsystems; reactions are grouped by the subsystem or pathway that their identifiers have in BiGG, VMH, KEGG or MetaCyc, so a group may be only a fragment of its pathway.

reaction | equation | compartment | EC | gene rule | PMID
CYTBD: Cytochrome oxidase bd (ubiquinol-8: 2 protons) | 2 H+ [cytosol] + 0.5 O2 [cytosol] + Ubiquinol-8 [cytosol] -> H2O [cytosol] + Ubiquinone-8 [cytosol] + 2 H+ [extracellular space] | several | - | WP_025398522.1 and WP_025398523.1 | -
CYTBDpp: Cytochrome oxidase bd (ubiquinol-8: 2 protons) (periplasm) | 2 H+ [cytosol] + 0.5 O2 [cytosol] + Ubiquinol-8 [cytosol] -> H2O [cytosol] + Ubiquinone-8 [cytosol] + 2 H+ [periplasm] | several | - | WP_025398522.1 and WP_025398523.1 | -
G3PD5: Glycerol-3-phosphate dehydrogenase (ubiquinone-8) | Glycerol 3-phosphate + Ubiquinone-8 -> Dihydroxyacetone phosphate + Ubiquinol-8 | cytosol | - | WP_025397360.1 or WP_025397433.1 | -
GLCDe: Glucose dehydrogenase (ubiquinone-8 as acceptor) | Ubiquinone-8 [cytosol] + D-Glucose [extracellular space] + H2O [extracellular space] -> Ubiquinol-8 [cytosol] + D-Gluconate [extracellular space] + H+ [extracellular space] | several | - | WP_025393790.1 | -
GLCDpp: Glucose dehydrogenase (ubiquinone-8 as acceptor) (periplasm) | Ubiquinone-8 [cytosol] + D-Glucose [periplasm] + H2O [periplasm] -> Ubiquinol-8 [cytosol] + D-Gluconate [periplasm] + H+ [periplasm] | several | - | WP_025393790.1 or WP_025395437.1 | -
L_LACD2: L-Lactate dehydrogenase (ubiquinone) | L-Lactate + Ubiquinone-8 -> Pyruvate + Ubiquinol-8 | cytosol | 1.1.2.3 | WP_025392938.1 or WP_025395545.1 | -
POX: Pyruvate oxidase | H2O + Pyruvate + Ubiquinone-8 -> Acetate + CO2 + Ubiquinol-8 | cytosol | - | WP_025396606.1 | -
NADH5: NADH dehydrogenase (ubiquinone-8 ) | H+ + NADH + Ubiquinone-8 -> NAD+ + Ubiquinol-8 | cytosol | - | WP_025395229.1 | -
NADPHQR2: NADPH Quinone Reductase (Ubiquinone-8) | H+ + NADPH + Ubiquinone-8 -> NADP+ + Ubiquinol-8 | cytosol | - | WP_025394517.1 or WP_025396610.1 | -
NADTRHD: NAD transhydrogenase | NAD+ + NADPH -> NADH + NADP+ | cytosol | 1.6.1.3 | WP_025394349.1 or (WP_025396048.1 and WP_025396050.1) | -
NTRIR2x: Nitrite Reductase (NADH) | 5 H+ + 3 NADH + Nitrite -> 2 H2O + 3 NAD+ + Ammonium | cytosol | 1.7.1.4 | WP_018073330.1 and WP_025394234.1 | -
QRr | H+ + NADPH + Ubiquinone -> NADP+ + Ubiquinol | cytosol | - | WP_025393725.1 | -
THD2: NAD(P) transhydrogenase | NADH [cytosol] + NADP+ [cytosol] + 2 H+ [extracellular space] -> 2 H+ [cytosol] + NAD+ [cytosol] + NADPH [cytosol] | several | 1.6.1.1 | WP_025396048.1 and WP_025396050.1 | -
THD2pp: NAD(P) transhydrogenase (periplasm) | NADH [cytosol] + NADP+ [cytosol] + 2 H+ [periplasm] -> 2 H+ [cytosol] + NAD+ [cytosol] + NADPH [cytosol] | several | 1.6.1.1 | WP_025396048.1 and WP_025396050.1 | -
TRDR: Thioredoxin reductase (NADPH) | H+ + NADPH + Oxidized thioredoxin -> NADP+ + Reduced thioredoxin | cytosol | 1.8.1.9 | WP_025395422.1 or WP_025396347.1 or WP_025397855.1 or (WP_003544118.1 and WP_025395422.1) or (WP_025395422.1 and WP_025396370.1) or (WP_025395422.1 and WP_025397926.1) | -
CYO1a | 2 H+ [cytosol] + 2 Ferricytochrome c [cytosol] + Ubiquinol [cytosol] -> 2 H+ [extracellular space] + 2 Ferrocytochrome c C42H53FeN8O6S2 [cytosol] + Ubiquinone [cytosol] | several | - | - | -
CYO1b | 0.5 O2 + 2 Ferrocytochrome c C42H53FeN8O6S2 -> H2O + 2 Ferricytochrome c | cytosol | - | WP_025393464.1 and WP_025393466.1 and WP_025393467.1 and WP_038613824.1 | -
CYTBD2pp: Cytochrome oxidase bd (menaquinol-8: 2 protons) (periplasm) | 2 H+ [cytosol] + Menaquinol 8 [cytosol] + 0.5 O2 [cytosol] -> H2O [cytosol] + Menaquinone 8 [cytosol] + 2 H+ [periplasm] | several | - | WP_025398522.1 and WP_025398523.1 | -
L_LACD3: L-Lactate dehydrogenase (menaquinone) | L-Lactate + Menaquinone 8 -> Menaquinol 8 + Pyruvate | cytosol | 1.1.2.3 | WP_025392938.1 or WP_025395545.1 | -
NADH10: NADH dehydrogenase (menaquinone-8 & 0 protons) | H+ + Menaquinone 8 + NADH -> Menaquinol 8 + NAD+ | cytosol | - | WP_003538774.1 | -
NADPHQR3: NADPH Quinone Reductase (Menaquinone-8) | H+ + Menaquinone 8 + NADPH -> Menaquinol 8 + NADP+ | cytosol | - | WP_003538774.1 | -

Genes: WP_025393464.1, WP_025393466.1, WP_025393467.1, WP_038613824.1, WP_025398522.1, WP_025398523.1, WP_025397360.1, WP_025397433.1, WP_025393790.1, WP_025395437.1, WP_025392938.1, WP_025395545.1, WP_003538774.1, WP_025395229.1, WP_025394517.1, WP_025396610.1, WP_025394349.1, WP_025396048.1, WP_025396050.1, WP_018073330.1, WP_025394234.1, WP_025396606.1, WP_025393725.1, WP_025395422.1, WP_025396347.1, WP_025397855.1, WP_003544118.1, WP_025396370.1, WP_025397926.1